glycolysis II (from fructose 6-phosphate) in an organism or community that the file does not name
Subsystem of GCA_003697165.2 (dienerlab/2026_strain_course), a genome-scale metabolic model of an organism or community that the file does not name. It holds 40 reactions and 22 genes.

1. 2-phospho-D-glycerate hydro-lyase (phosphoenolpyruvate-forming), EC 4.2.1.11
   2-Phospho-D-glycerate <-> H2O + Phosphoenolpyruvate  (cytosol)
   Genes: CP033092_2_1026

2. ATP:pyruvate 2-O-phosphotransferase, EC 2.7.1.40
   H+ + ADP + Phosphoenolpyruvate -> Pyruvate + ATP  (cytosol)
   Genes: CP033092_2_2039 or CP033092_2_2210

3. ATP:pyruvate,water phosphotransferase, EC 2.7.9.2
   H2O + Pyruvate + ATP -> Phosphate + 3 H+ + AMP + Phosphoenolpyruvate  (cytosol)
   Genes: CP033092_2_2183

4. GTP:pyruvate 2-O-phosphotransferase, EC 2.7.1.40
   H+ + Phosphoenolpyruvate + GDP -> Pyruvate + GTP  (cytosol)
   Genes: CP033092_2_2039 or CP033092_2_2210

5. CTP:pyruvate 2-O-phosphotransferase, EC 2.7.1.40
   H+ + Phosphoenolpyruvate + CDP -> Pyruvate + CTP  (cytosol)
   Genes: CP033092_2_2039 or CP033092_2_2210

6. CTP:D-fructose-6-phosphate 1-phosphotransferase, EC 2.7.1.11
   CTP + D-fructose-6-phosphate -> H+ + CDP + D-fructose-1,6-bisphosphate  (cytosol)
   Genes: CP033092_2_2163 or CP033092_2_4372

7. D-Fructose-1,6-bisphosphate 1-phosphohydrolase, EC 3.1.3.11
   H2O + D-fructose-1,6-bisphosphate -> Phosphate + D-fructose-6-phosphate  (cytosol)
   Genes: CP033092_2_3095 or CP033092_2_3416 or CP033092_2_3957 or CP033092_2_4363

8. ATP:D-fructose-6-phosphate 1-phosphotransferase, EC 2.7.1.11
   ATP + D-fructose-6-phosphate -> H+ + ADP + D-fructose-1,6-bisphosphate  (cytosol)
   Genes: CP033092_2_2163 or CP033092_2_4372

9. D-fructose-1,6-bisphosphate D-glyceraldehyde-3-phosphate-lyase (glycerone-phosphate-forming), EC 4.1.2.13
   D-fructose-1,6-bisphosphate <-> Glycerone-phosphate + Glyceraldehyde3-phosphate  (cytosol)
   Genes: CP033092_2_1742 or CP033092_2_1743 or CP033092_2_465 or CP033092_2_574 or CP033092_2_877

10. D-glyceraldehyde-3-phosphate aldose-ketose-isomerase, EC 5.3.1.1
   Glyceraldehyde3-phosphate <-> Glycerone-phosphate  (cytosol)
   Genes: CP033092_2_4369

11. Sedoheptulose 1,7-bisphosphate D-glyceraldehyde-3-phosphate-lyase, EC 4.1.2.13
   Sedoheptulose 1,7-bisphosphate <-> Glycerone-phosphate + D-Erythrose4-phosphate  (cytosol)
   Genes: CP033092_2_1742 or CP033092_2_1743 or CP033092_2_465 or CP033092_2_574 or CP033092_2_877

12. D-Fructose 1-phosphate D-glyceraldehyde-3-phosphate-lyase, EC 4.1.2.13
   D-fructose-1-phosphate <-> Glycerone-phosphate + D-Glyceraldehyde  (cytosol)
   Genes: CP033092_2_1742 or CP033092_2_1743 or CP033092_2_465 or CP033092_2_574 or CP033092_2_877

13. beta-D-fructose-1,6-bisphosphate D-glyceraldehyde-3-phosphate-lyase (glycerone-phosphate-forming), EC 4.1.2.13
   1,6-di-O-phosphonato-beta-D-fructofuranose <-> Glycerone-phosphate + Glyceraldehyde3-phosphate  (cytosol)
   Genes: CP033092_2_1742 or CP033092_2_1743 or CP033092_2_465 or CP033092_2_574 or CP033092_2_877

14. D-Glyceraldehyde-3-phosphate:NAD+ oxidoreductase(phosphorylating), EC 1.2.1.12
   Phosphate + NAD + Glyceraldehyde3-phosphate <-> H+ + NADH + 1,3-Bisphospho-D-glycerate  (cytosol)
   Genes: CP033092_2_2109 or CP033092_2_2415 or CP033092_2_875

15. ATP:3-phospho-D-glycerate 1-phosphotransferase, EC 2.7.2.3
   ATP + 3-Phosphoglycerate <-> ADP + 1,3-Bisphospho-D-glycerate  (cytosol)
   Genes: CP033092_2_876

16. 3-phospho-D-glycerate 1,2-phosphomutase, EC 5.4.2.11
   H+ + 1,3-Bisphospho-D-glycerate -> DPG  (cytosol)
   Genes: CP033092_2_3106

17. 2,3-bisphospho-D-glycerate 2-phosphohydrolase, EC 5.4.2.11
   H2O + DPG -> Phosphate + 2 H+ + 3-Phosphoglycerate  (cytosol)
   Genes: CP033092_2_3106

18. 2-Phospho-D-glycerate 2,3-phosphomutase, EC 5.4.2.12
   2-Phospho-D-glycerate <-> 3-Phosphoglycerate  (cytosol)
   Genes: CP033092_2_3106 or CP033092_2_92

19. UTP:D-fructose-6-phosphate 1-phosphotransferase, EC 2.7.1.11
   UTP + D-fructose-6-phosphate -> H+ + UDP + D-fructose-1,6-bisphosphate  (cytosol)
   Genes: CP033092_2_2163 or CP033092_2_4372

20. ITP:D-fructose-6-phosphate 1-phosphotransferase, EC 2.7.1.11
   ITP + D-fructose-6-phosphate -> H+ + IDP + D-fructose-1,6-bisphosphate  (cytosol)
   Genes: CP033092_2_2163 or CP033092_2_4372

21. ITP:pyruvate 2-O-phosphotransferase, EC 2.7.1.40
   H+ + Phosphoenolpyruvate + IDP -> Pyruvate + ITP  (cytosol)
   Genes: CP033092_2_2039 or CP033092_2_2210

22. ITP:Sedoheptulose 7-phosphate 1-phosphotransferase, EC 2.7.1.11
   ITP + Sedoheptulose7-phosphate -> H+ + IDP + Sedoheptulose 1,7-bisphosphate  (cytosol)
   Genes: CP033092_2_2163 or CP033092_2_4372

23. ITP:D-Tagatose 6-phosphate 1-phosphotransferase, EC 2.7.1.11
   ITP + D-Tagatose 6-phosphate -> H+ + IDP + D-Tagatose 1,6-biphosphate  (cytosol)
   Genes: CP033092_2_2163 or CP033092_2_4372

24. ITP:D-fructose-6-phosphate 1-phosphotransferase, EC 2.7.1.11
   ITP + 6-O-phosphonato-beta-D-fructofuranose -> H+ + IDP + 1,6-di-O-phosphonato-beta-D-fructofuranose  (cytosol)
   Genes: CP033092_2_2163 or CP033092_2_4372

25. beta-D-Fructose 1,6-bisphosphate 1-phosphohydrolase, EC 3.1.3.11
   H2O + 1,6-di-O-phosphonato-beta-D-fructofuranose -> Phosphate + 6-O-phosphonato-beta-D-fructofuranose  (cytosol)
   Genes: CP033092_2_3095 or CP033092_2_3416 or CP033092_2_3957 or CP033092_2_4363

26. CTP:D-fructose-6-phosphate 1-phosphotransferase, EC 2.7.1.11
   CTP + 6-O-phosphonato-beta-D-fructofuranose -> H+ + CDP + 1,6-di-O-phosphonato-beta-D-fructofuranose  (cytosol)
   Genes: CP033092_2_2163 or CP033092_2_4372

27. Fructose-bisphosphatase, EC 3.1.3.11
   H2O + 1,6-di-O-phosphonato-beta-D-fructofuranose -> Phosphate + D-fructose-6-phosphate  (cytosol)
   Genes: CP033092_2_3095 or CP033092_2_3416 or CP033092_2_3957 or CP033092_2_4363

28. UTP:D-fructose-6-phosphate 1-phosphotransferase, EC 2.7.1.11
   UTP + 6-O-phosphonato-beta-D-fructofuranose -> H+ + UDP + 1,6-di-O-phosphonato-beta-D-fructofuranose  (cytosol)
   Genes: CP033092_2_2163 or CP033092_2_4372

29. ATP:D-fructose-6-phosphate 1-phosphotransferase, EC 2.7.1.11
   ATP + 6-O-phosphonato-beta-D-fructofuranose -> H+ + ADP + 1,6-di-O-phosphonato-beta-D-fructofuranose  (cytosol)
   Genes: CP033092_2_2163 or CP033092_2_4372

30. CTP:Sedoheptulose 7-phosphate 1-phosphotransferase, EC 2.7.1.11
   CTP + Sedoheptulose7-phosphate -> H+ + CDP + Sedoheptulose 1,7-bisphosphate  (cytosol)
   Genes: CP033092_2_2163 or CP033092_2_4372

31. CTP:D-Tagatose 6-phosphate 1-phosphotransferase, EC 2.7.1.11
   CTP + D-Tagatose 6-phosphate -> H+ + CDP + D-Tagatose 1,6-biphosphate  (cytosol)
   Genes: CP033092_2_2163 or CP033092_2_4372

32. UTP:pyruvate 2-O-phosphotransferase, EC 2.7.1.40
   H+ + UDP + Phosphoenolpyruvate -> Pyruvate + UTP  (cytosol)
   Genes: CP033092_2_2039 or CP033092_2_2210

33. UTP:Sedoheptulose 7-phosphate 1-phosphotransferase, EC 2.7.1.11
   UTP + Sedoheptulose7-phosphate -> H+ + UDP + Sedoheptulose 1,7-bisphosphate  (cytosol)
   Genes: CP033092_2_2163 or CP033092_2_4372

34. UTP:D-Tagatose 6-phosphate 1-phosphotransferase, EC 2.7.1.11
   UTP + D-Tagatose 6-phosphate -> H+ + UDP + D-Tagatose 1,6-biphosphate  (cytosol)
   Genes: CP033092_2_2163 or CP033092_2_4372

35. dATP:pyruvate 2-O-phosphotransferase, EC 2.7.1.40
   H+ + Phosphoenolpyruvate + dADP -> Pyruvate + dATP  (cytosol)
   Genes: CP033092_2_2039 or CP033092_2_2210

36. dGTP:pyruvate 2-O-phosphotransferase, EC 2.7.1.40
   H+ + Phosphoenolpyruvate + dGDP -> Pyruvate + dGTP  (cytosol)
   Genes: CP033092_2_2039 or CP033092_2_2210

37. NTP:pyruvate O2-phosphotransferase, EC 2.7.1.40
   H+ + Phosphoenolpyruvate + NDP -> Pyruvate + NTP  (cytosol)
   Genes: CP033092_2_2039 or CP033092_2_2210

38. ATP:Sedoheptulose 7-phosphate 1-phosphotransferase, EC 2.7.1.11
   ATP + Sedoheptulose7-phosphate -> H+ + ADP + Sedoheptulose 1,7-bisphosphate  (cytosol)
   Genes: CP033092_2_2163 or CP033092_2_4372

39. ATP:D-tagatose-6-phosphate 1-phosphotransferase, EC 2.7.1.11
   ATP + D-Tagatose 6-phosphate -> H+ + ADP + D-Tagatose 1,6-biphosphate  (cytosol)
   Genes: CP033092_2_2163 or CP033092_2_4372

40. 3-Phospho-D-erythronate hydro-lyase, EC 4.2.1.11
   3-Phospho-D-erythronate <-> H2O + Phosphoenol-4-deoxy-3-tetrulosonate  (cytosol)
   Genes: CP033092_2_1026